Biosynthesis of amino acids - Pseudoxanthomonas spadix
KEGG pathway psd01230
Organism: Pseudoxanthomonas spadix (Prokaryotes > Bacteria > other Gammaproteobacteria > Pseudoxanthomonas)
Projected from a reference pathway through KEGG orthologs, so not all of it need apply to this organism.
Class: Pathway map

[Valine/isoleucine biosynthesis, pyruvate => valine / 2-oxobutanoate => isoleucine (module M00019, complete in this genome)]
1) Pyruvate => (S)-2-Acetolactate. (S)-2-Acetolactate + CO2 <=> 2 Pyruvate (R00226, EC 2.2.1.6). Catalysed by acetolactate synthase I/II/III large subunit: DSC_13695; acetolactate synthase II small subunit: DSC_13700.
2) (S)-2-Acetolactate <=> 3-Hydroxy-3-methyl-2-oxobutanoic acid (R05071, EC 1.1.1.86). Catalysed by ketol-acid reductoisomerase: DSC_13690.
3) 3-Hydroxy-3-methyl-2-oxobutanoic acid => (R)-2,3-Dihydroxy-3-methylbutanoate. (R)-2,3-Dihydroxy-3-methylbutanoate + NADP+ <=> 3-Hydroxy-3-methyl-2-oxobutanoic acid + NADPH + H+ (R04440, EC 1.1.1.86). Catalysed by ketol-acid reductoisomerase: DSC_13690.
* Alternative to steps 2-3: (S)-2-Acetolactate => (R)-2,3-Dihydroxy-3-methylbutanoate. (R)-2,3-Dihydroxy-3-methylbutanoate + NADP+ <=> (S)-2-Acetolactate + NADPH + H+ (R04439, EC 1.1.1.86). Catalysed by ketol-acid reductoisomerase: DSC_13690.
4) (R)-2,3-Dihydroxy-3-methylbutanoate => 3-Methyl-2-oxobutanoic acid. (R)-2,3-Dihydroxy-3-methylbutanoate <=> 3-Methyl-2-oxobutanoic acid + H2O (R04441, EC 4.2.1.9). Catalysed by dihydroxy-acid dehydratase: DSC_01205.
5) 3-Methyl-2-oxobutanoic acid <=> L-Valine. L-Valine + 2-Oxoglutarate <=> 3-Methyl-2-oxobutanoic acid + L-Glutamate (R01214, EC 2.6.1.42). Catalysed by branched-chain amino acid aminotransferase: DSC_12995.
6) New starting compound: 2-Oxobutanoate => (S)-2-Aceto-2-hydroxybutanoate. Pyruvate + 2-Oxobutanoate <=> (S)-2-Aceto-2-hydroxybutanoate + CO2 (R08648, EC 2.2.1.6). Catalysed by acetolactate synthase I/II/III large subunit: DSC_13695; acetolactate synthase II small subunit: DSC_13700.
7) (S)-2-Aceto-2-hydroxybutanoate <=> (R)-3-Hydroxy-3-methyl-2-oxopentanoate (R05069, EC 1.1.1.86). Catalysed by ketol-acid reductoisomerase: DSC_13690.
8) (R)-3-Hydroxy-3-methyl-2-oxopentanoate => (R)-2,3-Dihydroxy-3-methylpentanoate. (R)-2,3-Dihydroxy-3-methylpentanoate + NADP+ <=> (R)-3-Hydroxy-3-methyl-2-oxopentanoate + NADPH + H+ (R05068, EC 1.1.1.86). Catalysed by ketol-acid reductoisomerase: DSC_13690.
9) (R)-2,3-Dihydroxy-3-methylpentanoate => (S)-3-Methyl-2-oxopentanoic acid. (R)-2,3-Dihydroxy-3-methylpentanoate <=> (S)-3-Methyl-2-oxopentanoic acid + H2O (R05070, EC 4.2.1.9). Catalysed by dihydroxy-acid dehydratase: DSC_01205.
10) (S)-3-Methyl-2-oxopentanoic acid <=> L-Isoleucine. L-Isoleucine + 2-Oxoglutarate <=> (S)-3-Methyl-2-oxopentanoic acid + L-Glutamate (R02199, EC 2.6.1.42). Catalysed by branched-chain amino acid aminotransferase: DSC_12995.

[Lysine biosynthesis, succinyl-DAP pathway, aspartate => lysine (module M00016, complete in this genome)]
1) L-Aspartate => 4-Phospho-L-aspartate. ATP + L-Aspartate <=> ADP + 4-Phospho-L-aspartate (R00480, EC 2.7.2.4). Catalysed by bifunctional aspartokinase / homoserine dehydrogenase 1: thrA (DSC_05995); bifunctional diaminopimelate decarboxylase / aspartate kinase: DSC_05865.
2) 4-Phospho-L-aspartate => L-Aspartate 4-semialdehyde. L-Aspartate 4-semialdehyde + Orthophosphate + NADP+ <=> 4-Phospho-L-aspartate + NADPH + H+ (R02291, EC 1.2.1.11). Catalysed by aspartate-semialdehyde dehydrogenase: DSC_07020.
3) L-Aspartate 4-semialdehyde => (2S,4S)-4-Hydroxy-2,3,4,5-tetrahydrodipicolinate. L-Aspartate 4-semialdehyde + Pyruvate <=> (2S,4S)-4-Hydroxy-2,3,4,5-tetrahydrodipicolinate + H2O (R10147, EC 4.3.3.7). Catalysed by 4-hydroxy-tetrahydrodipicolinate synthase: DSC_07500.
4) (2S,4S)-4-Hydroxy-2,3,4,5-tetrahydrodipicolinate => 2,3,4,5-Tetrahydrodipicolinate. 2,3,4,5-Tetrahydrodipicolinate + NAD+ + H2O <=> (2S,4S)-4-Hydroxy-2,3,4,5-tetrahydrodipicolinate + NADH + H+ (R04198, EC 1.17.1.8). Catalysed by 4-hydroxy-tetrahydrodipicolinate reductase: DSC_08715. Alternatively: 2,3,4,5-Tetrahydrodipicolinate + NADP+ + H2O <=> (2S,4S)-4-Hydroxy-2,3,4,5-tetrahydrodipicolinate + NADPH + H+ (R04199, EC 1.17.1.8). Catalysed by 4-hydroxy-tetrahydrodipicolinate reductase: DSC_08715.
5) 2,3,4,5-Tetrahydrodipicolinate => N-Succinyl-2-L-amino-6-oxoheptanedioate. Succinyl-CoA + 2,3,4,5-Tetrahydrodipicolinate + H2O <=> CoA + N-Succinyl-2-L-amino-6-oxoheptanedioate (R04365, EC 2.3.1.117). Catalysed by 2,3,4,5-tetrahydropyridine-2,6-dicarboxylate N-succinyltransferase: dapD (DSC_11150).
6) N-Succinyl-2-L-amino-6-oxoheptanedioate => N-Succinyl-LL-2,6-diaminoheptanedioate. N-Succinyl-LL-2,6-diaminoheptanedioate + 2-Oxoglutarate <=> N-Succinyl-2-L-amino-6-oxoheptanedioate + L-Glutamate (R04475, EC 2.6.1.17). Catalysed by acetylornithine/N-succinyldiaminopimelate aminotransferase: argD (DSC_13625).
7) N-Succinyl-LL-2,6-diaminoheptanedioate => LL-2,6-Diaminoheptanedioate. N-Succinyl-LL-2,6-diaminoheptanedioate + H2O <=> Succinate + LL-2,6-Diaminoheptanedioate (R02734, EC 3.5.1.18). Catalysed by succinyl-diaminopimelate desuccinylase: DSC_11135.
8) LL-2,6-Diaminoheptanedioate <=> meso-2,6-Diaminoheptanedioate (R02735, EC 5.1.1.7). Catalysed by diaminopimelate epimerase: dapF (DSC_02955).
9) meso-2,6-Diaminoheptanedioate => L-Lysine. meso-2,6-Diaminoheptanedioate <=> L-Lysine + CO2 (R00451, EC 4.1.1.20). Catalysed by bifunctional diaminopimelate decarboxylase / aspartate kinase: DSC_05865.

[Histidine biosynthesis, PRPP => histidine (module M00026, complete in this genome)]
1) 5-Phospho-alpha-D-ribose 1-diphosphate => 1-(5-Phospho-D-ribosyl)-ATP. 1-(5-Phospho-D-ribosyl)-ATP + Diphosphate <=> ATP + 5-Phospho-alpha-D-ribose 1-diphosphate (R01071, EC 2.4.2.17). Catalysed by ATP phosphoribosyltransferase: hisG (DSC_09945).
2) 1-(5-Phospho-D-ribosyl)-ATP => Phosphoribosyl-AMP. 1-(5-Phospho-D-ribosyl)-ATP + H2O <=> Phosphoribosyl-AMP + Diphosphate (R04035, EC 3.6.1.31). Catalysed by phosphoribosyl-AMP cyclohydrolase / phosphoribosyl-ATP pyrophosphohydrolase: DSC_09910.
3) Phosphoribosyl-AMP => 5-(5-Phospho-D-ribosylaminoformimino)-1-(5-phosphoribosyl)-imidazole-4-carboxamide. Phosphoribosyl-AMP + H2O <=> 5-(5-Phospho-D-ribosylaminoformimino)-1-(5-phosphoribosyl)-imidazole-4-carboxamide (R04037, EC 3.5.4.19). Catalysed by phosphoribosyl-AMP cyclohydrolase / phosphoribosyl-ATP pyrophosphohydrolase: DSC_09910.
4) 5-(5-Phospho-D-ribosylaminoformimino)-1-(5-phosphoribosyl)-imidazole-4-carboxamide <=> N-(5'-Phospho-D-1'-ribulosylformimino)-5-amino-1-(5''-phospho-D-ribosyl)-4-imidazolecarboxamide (R04640, EC 5.3.1.16). Catalysed by phosphoribosylformimino-5-aminoimidazole carboxamide ribotide isomerase: DSC_09920.
5) N-(5'-Phospho-D-1'-ribulosylformimino)-5-amino-1-(5''-phospho-D-ribosyl)-4-imidazolecarboxamide => D-erythro-1-(Imidazol-4-yl)glycerol 3-phosphate. N-(5'-Phospho-D-1'-ribulosylformimino)-5-amino-1-(5''-phospho-D-ribosyl)-4-imidazolecarboxamide + L-Glutamine <=> D-erythro-1-(Imidazol-4-yl)glycerol 3-phosphate + 1-(5'-Phosphoribosyl)-5-amino-4-imidazolecarboxamide + L-Glutamate (R04558, EC 4.3.2.10). Catalysed by imidazole glycerol-phosphate synthase subunit HisF: DSC_09915; imidazole glycerol-phosphate synthase subunit HisH: hisH (DSC_09925).
6) D-erythro-1-(Imidazol-4-yl)glycerol 3-phosphate => 3-(Imidazol-4-yl)-2-oxopropyl phosphate. D-erythro-1-(Imidazol-4-yl)glycerol 3-phosphate <=> 3-(Imidazol-4-yl)-2-oxopropyl phosphate + H2O (R03457, EC 4.2.1.19). Catalysed by imidazoleglycerol-phosphate dehydratase / histidinol-phosphatase: DSC_09930.
7) 3-(Imidazol-4-yl)-2-oxopropyl phosphate => L-Histidinol phosphate. L-Histidinol phosphate + 2-Oxoglutarate <=> 3-(Imidazol-4-yl)-2-oxopropyl phosphate + L-Glutamate (R03243, EC 2.6.1.9). Catalysed by histidinol-phosphate aminotransferase: DSC_03440, DSC_09935.
8) L-Histidinol phosphate => L-Histidinol. L-Histidinol phosphate + H2O <=> L-Histidinol + Orthophosphate (R03013, EC 3.1.3.15). Catalysed by imidazoleglycerol-phosphate dehydratase / histidinol-phosphatase: DSC_09930.
9) L-Histidinol => L-Histidinal. L-Histidinol + NAD+ <=> L-Histidinal + NADH + H+ (R03012, EC 1.1.1.23). Catalysed by histidinol dehydrogenase: hisD (DSC_09940).
10) L-Histidinal => L-Histidine. L-Histidinal + H2O + NAD+ <=> L-Histidine + NADH + H+ (R01163, EC 1.1.1.23). Catalysed by histidinol dehydrogenase: hisD.

[Arginine biosynthesis, glutamate => acetylcitrulline => arginine (module M00845, complete in this genome)]
1) L-Glutamate => N-Acetyl-L-glutamate. Acetyl-CoA + L-Glutamate <=> CoA + N-Acetyl-L-glutamate (R00259, EC 2.3.1.1). Catalysed by bifunctional N-acetylglutamate synthase/kinase: DSC_08085.
2) N-Acetyl-L-glutamate => N-Acetyl-L-glutamate 5-phosphate. ATP + N-Acetyl-L-glutamate <=> ADP + N-Acetyl-L-glutamate 5-phosphate (R02649, EC 2.7.2.8). Catalysed by bifunctional N-acetylglutamate synthase/kinase: DSC_08085.
3) N-Acetyl-L-glutamate 5-phosphate => N-Acetyl-L-glutamate 5-semialdehyde. N-Acetyl-L-glutamate 5-semialdehyde + Orthophosphate + NADP+ <=> N-Acetyl-L-glutamate 5-phosphate + NADPH + H+ (R03443, EC 1.2.1.38). Catalysed by N-acetyl-gamma-glutamyl-phosphate reductase: argC (DSC_08090).
4) N-Acetyl-L-glutamate 5-semialdehyde => N-Acetylornithine. N-Acetylornithine + 2-Oxoglutarate <=> N-Acetyl-L-glutamate 5-semialdehyde + L-Glutamate (R02283, EC 2.6.1.11). Catalysed by acetylornithine/N-succinyldiaminopimelate aminotransferase: argD.
5) N-Acetylornithine + Carbamoyl phosphate => N-Acetyl-L-citrulline. Carbamoyl phosphate + N-Acetylornithine <=> Orthophosphate + N-Acetyl-L-citrulline (R07245, EC 2.1.3.9). Catalysed by N-acetylornithine carbamoyltransferase: DSC_08070.
6) N-Acetyl-L-citrulline => L-Citrulline. N-Acetyl-L-citrulline + H2O <=> Acetate + L-Citrulline (R09107, EC 3.5.1.16). Catalysed by acetylornithine deacetylase: DSC_08080.
7) L-Citrulline + L-Aspartate => N-(L-Arginino)succinate. ATP + L-Citrulline + L-Aspartate <=> AMP + Diphosphate + N-(L-Arginino)succinate (R01954, EC 6.3.4.5). Catalysed by argininosuccinate synthase: DSC_08075.
8) N-(L-Arginino)succinate => L-Arginine + Fumarate. N-(L-Arginino)succinate <=> Fumarate + L-Arginine (R01086, EC 4.3.2.1). Catalysed by argininosuccinate lyase: DSC_08095.

[Shikimate pathway, phosphoenolpyruvate + erythrose-4P => chorismate (module M00022, complete in this genome)]
1) Phosphoenolpyruvate + D-Erythrose 4-phosphate => 2-Dehydro-3-deoxy-D-arabino-heptonate 7-phosphate. Phosphoenolpyruvate + D-Erythrose 4-phosphate + H2O <=> 2-Dehydro-3-deoxy-D-arabino-heptonate 7-phosphate + Orthophosphate (R01826, EC 2.5.1.54). Catalysed by 3-deoxy-7-phosphoheptulonate synthase: DSC_12690, DSC_14105.
2) 2-Dehydro-3-deoxy-D-arabino-heptonate 7-phosphate => 3-Dehydroquinate. 2-Dehydro-3-deoxy-D-arabino-heptonate 7-phosphate <=> 3-Dehydroquinate + Orthophosphate (R03083, EC 4.2.3.4). Catalysed by 3-dehydroquinate synthase: aroB (DSC_13300).
3) 3-Dehydroquinate => 3-Dehydroshikimate. 3-Dehydroquinate <=> 3-Dehydroshikimate + H2O (R03084, EC 4.2.1.10). Catalysed by 3-dehydroquinate dehydratase I: DSC_01565.
4) 3-Dehydroshikimate => Shikimate. Shikimate + NADP+ <=> 3-Dehydroshikimate + NADPH + H+ (R02413, EC 1.1.1.25). Catalysed by shikimate dehydrogenase: aroE (DSC_01810).
5) Shikimate => Shikimate 3-phosphate. ATP + Shikimate <=> ADP + Shikimate 3-phosphate (R02412, EC 2.7.1.71). Catalysed by shikimate kinase: aroK (DSC_13295).
6) Shikimate 3-phosphate => 5-O-(1-Carboxyvinyl)-3-phosphoshikimate. Phosphoenolpyruvate + Shikimate 3-phosphate <=> Orthophosphate + 5-O-(1-Carboxyvinyl)-3-phosphoshikimate (R03460, EC 2.5.1.19). Catalysed by 3-phosphoshikimate 1-carboxyvinyltransferase: DSC_08935.
7) 5-O-(1-Carboxyvinyl)-3-phosphoshikimate => Chorismate. 5-O-(1-Carboxyvinyl)-3-phosphoshikimate <=> Chorismate + Orthophosphate (R01714, EC 4.2.3.5). Catalysed by chorismate synthase: DSC_07010.

[Glycolysis, core module involving three-carbon compounds (module M00002, complete in this genome)]
1) Glycerone phosphate <=> D-Glyceraldehyde 3-phosphate. D-Glyceraldehyde 3-phosphate <=> Glycerone phosphate (R01015, EC 5.3.1.1). Catalysed by triosephosphate isomerase (TIM): tpiA (DSC_07040).
2) D-Glyceraldehyde 3-phosphate <=> 3-Phospho-D-glyceroyl phosphate. D-Glyceraldehyde 3-phosphate + Orthophosphate + NAD+ <=> 3-Phospho-D-glyceroyl phosphate + NADH + H+ (R01061, EC 1.2.1.12). Catalysed by glyceraldehyde 3-phosphate dehydrogenase (phosphorylating): DSC_13135.
3) 3-Phospho-D-glyceroyl phosphate <=> 3-Phospho-D-glycerate. ATP + 3-Phospho-D-glycerate <=> ADP + 3-Phospho-D-glyceroyl phosphate (R01512, EC 2.7.2.3). Catalysed by phosphoglycerate kinase: pgk (DSC_13120).
4) 3-Phospho-D-glycerate <=> 2-Phospho-D-glycerate. 2-Phospho-D-glycerate <=> 3-Phospho-D-glycerate (R01518, EC 5.4.2.12). Catalysed by 2,3-bisphosphoglycerate-independent phosphoglycerate mutase: DSC_15385.
5) 2-Phospho-D-glycerate <=> Phosphoenolpyruvate. 2-Phospho-D-glycerate <=> Phosphoenolpyruvate + H2O (R00658, EC 4.2.1.11). Catalysed by enolase 1/2/3: eno (DSC_10685).
6) Phosphoenolpyruvate => Pyruvate. ATP + Pyruvate <=> ADP + Phosphoenolpyruvate (R00200, EC 2.7.1.40). Catalysed by pyruvate kinase: DSC_03530, DSC_13110.

[Threonine biosynthesis, aspartate => homoserine => threonine (module M00018, complete in this genome)]
1) L-Aspartate => 4-Phospho-L-aspartate. Reaction R00480 (thrA, DSC_05865), as in step 1 of module M00016.
2) 4-Phospho-L-aspartate => L-Aspartate 4-semialdehyde. Reaction R02291 (DSC_07020), as in step 2 of module M00016.
3) L-Aspartate 4-semialdehyde => L-Homoserine. L-Homoserine + NAD+ <=> L-Aspartate 4-semialdehyde + NADH + H+ (R01773, EC 1.1.1.3). Catalysed by bifunctional aspartokinase / homoserine dehydrogenase 1: thrA. Alternatively: L-Homoserine + NADP+ <=> L-Aspartate 4-semialdehyde + NADPH + H+ (R01775, EC 1.1.1.3). Catalysed by bifunctional aspartokinase / homoserine dehydrogenase 1: thrA.
4) L-Homoserine => O-Phospho-L-homoserine. ATP + L-Homoserine <=> ADP + O-Phospho-L-homoserine (R01771, EC 2.7.1.39). Catalysed by homoserine kinase: DSC_06000.
5) O-Phospho-L-homoserine => L-Threonine. O-Phospho-L-homoserine + H2O <=> L-Threonine + Orthophosphate (R01466, EC 4.2.3.1). Catalysed by threonine synthase: DSC_06005.

[Pentose phosphate pathway, non-oxidative phase, fructose-6P => ribose-5P (module M00007, complete in this genome)]
1) D-Fructose 6-phosphate + D-Glyceraldehyde 3-phosphate <=> D-Erythrose 4-phosphate + D-Xylulose 5-phosphate (R01067, EC 2.2.1.1). Catalysed by transketolase: DSC_05025.
2) D-Erythrose 4-phosphate + D-Fructose 6-phosphate <=> Sedoheptulose 7-phosphate + D-Glyceraldehyde 3-phosphate. Sedoheptulose 7-phosphate + D-Glyceraldehyde 3-phosphate <=> D-Erythrose 4-phosphate + D-Fructose 6-phosphate (R08575, EC 2.2.1.2). Catalysed by transaldolase: DSC_13095.
3) Sedoheptulose 7-phosphate + D-Glyceraldehyde 3-phosphate <=> D-Ribose 5-phosphate + D-Xylulose 5-phosphate (R01641, EC 2.2.1.1). Catalysed by transketolase: DSC_05025.
4) D-Xylulose 5-phosphate <=> D-Ribulose 5-phosphate. D-Ribulose 5-phosphate <=> D-Xylulose 5-phosphate (R01529, EC 5.1.3.1). Catalysed by ribulose-phosphate 3-epimerase: DSC_15550.
5) D-Ribulose 5-phosphate <=> D-Ribose 5-phosphate. D-Ribose 5-phosphate <=> D-Ribulose 5-phosphate (R01056, EC 5.3.1.6). Catalysed by ribose 5-phosphate isomerase A: DSC_13575.

[Citrate cycle, first carbon oxidation, oxaloacetate => 2-oxoglutarate (module M00010, complete in this genome)]
1) Oxaloacetate + Acetyl-CoA => Citrate. Citrate + CoA <=> Acetyl-CoA + H2O + Oxaloacetate (R00351, EC 2.3.3.1, 2.3.3.5). Catalysed by citrate synthase: DSC_12650, gltA (DSC_13420); 2-methylcitrate synthase: DSC_12640.
2) Citrate => Isocitrate. Citrate <=> cis-Aconitate + H2O (R01325, EC 4.2.1.3). Catalysed by aconitate hydratase: DSC_09480; aconitate hydratase 2 / 2-methylisocitrate dehydratase: DSC_09465. Then: Isocitrate <=> cis-Aconitate + H2O (R01900, EC 4.2.1.3). Catalysed by aconitate hydratase: DSC_09480; aconitate hydratase 2 / 2-methylisocitrate dehydratase: DSC_09465. Alternatively: Citrate <=> Isocitrate (R01324, EC 4.2.1.3). Catalysed by aconitate hydratase: DSC_09480; aconitate hydratase 2 / 2-methylisocitrate dehydratase: DSC_09465.
3) Isocitrate => 2-Oxoglutarate. Isocitrate + NADP+ <=> Oxalosuccinate + NADPH + H+ (R01899, EC 1.1.1.42). Catalysed by isocitrate dehydrogenase: DSC_01665. Then: Oxalosuccinate <=> 2-Oxoglutarate + CO2 (R00268, EC 1.1.1.42). Catalysed by isocitrate dehydrogenase: DSC_01665. Alternatively: Isocitrate + NADP+ <=> 2-Oxoglutarate + CO2 + NADPH + H+ (R00267, EC 1.1.1.42). Catalysed by isocitrate dehydrogenase: DSC_01665. Alternatively: Isocitrate + NAD+ <=> 2-Oxoglutarate + CO2 + NADH + H+ (R00709, EC 1.1.1.41). Catalysed by isocitrate dehydrogenase (NAD+): DSC_12115.

[Phenylalanine biosynthesis, chorismate => phenylpyruvate => phenylalanine (module M00024, complete in this genome)]
1) Chorismate <=> Prephenate (R01715, EC 5.4.99.5). Catalysed by chorismate mutase / prephenate dehydratase: DSC_08965.
2) Prephenate => Phenylpyruvate. Prephenate <=> Phenylpyruvate + H2O + CO2 (R01373, EC 4.2.1.51). Catalysed by chorismate mutase / prephenate dehydratase: DSC_08965.
3) Phenylpyruvate => L-Phenylalanine. L-Phenylalanine + 2-Oxoglutarate <=> Phenylpyruvate + L-Glutamate (R00694, EC 2.6.1.57, 2.6.1.9). Catalysed by histidinol-phosphate aminotransferase: DSC_03440, DSC_09935; aromatic-amino-acid transaminase: DSC_01620.

[Tyrosine biosynthesis, chorismate => HPP => tyrosine (module M00025, complete in this genome)]
1) Chorismate => Prephenate. Reaction R01715 (DSC_08965), as in step 1 of module M00024.
2) Prephenate => 3-(4-Hydroxyphenyl)pyruvate. Prephenate + NAD+ <=> 3-(4-Hydroxyphenyl)pyruvate + CO2 + NADH + H+ (R01728, EC 1.3.1.12). Catalysed by prephenate dehydrogenase: DSC_08710.
3) 3-(4-Hydroxyphenyl)pyruvate => L-Tyrosine. L-Tyrosine + 2-Oxoglutarate <=> 3-(4-Hydroxyphenyl)pyruvate + L-Glutamate (R00734, EC 2.6.1.57, 2.6.1.9). Catalysed by histidinol-phosphate aminotransferase: DSC_03440, DSC_09935; aromatic-amino-acid transaminase: DSC_01620.

[Proline biosynthesis, glutamate => proline (module M00015, complete in this genome)]
1) L-Glutamate => L-Glutamyl 5-phosphate. ATP + L-Glutamate <=> ADP + L-Glutamyl 5-phosphate (R00239, EC 2.7.2.11). Catalysed by glutamate 5-kinase: DSC_08100.
2) L-Glutamyl 5-phosphate => L-Glutamate 5-semialdehyde. L-Glutamate 5-semialdehyde + Orthophosphate + NADP+ <=> L-Glutamyl 5-phosphate + NADPH + H+ (R03313, EC 1.2.1.41). Catalysed by glutamate-5-semialdehyde dehydrogenase: proA (DSC_08105).
3) L-Glutamate 5-semialdehyde => (S)-1-Pyrroline-5-carboxylate. L-Glutamate 5-semialdehyde <=> (S)-1-Pyrroline-5-carboxylate + H2O (R03314). Non-enzymatic.
4) (S)-1-Pyrroline-5-carboxylate => L-Proline. L-Proline + NADP+ <=> (S)-1-Pyrroline-5-carboxylate + NADPH + H+ (R01251, EC 1.5.1.2). Catalysed by pyrroline-5-carboxylate reductase: DSC_13265.

[Cysteine biosynthesis, homocysteine + serine => cysteine (module M00338, complete in this genome)]
1) L-Serine + L-Homocysteine => L-Cystathionine. L-Serine + L-Homocysteine <=> L-Cystathionine + H2O (R01290, EC 4.2.1.22). Catalysed by cystathionine beta-synthase: DSC_02405.
2) L-Cystathionine => L-Cysteine. L-Cystathionine + H2O <=> L-Cysteine + Ammonia + 2-Oxobutanoate (R01001, EC 4.4.1.1). Catalysed by cystathionine gamma-lyase: DSC_02420.

[Methionine biosynthesis, aspartate => homoserine => methionine (module M00017, partly present)]
1) L-Aspartate => 4-Phospho-L-aspartate. Reaction R00480 (thrA, DSC_05865), as in step 1 of module M00016.
2) 4-Phospho-L-aspartate => L-Aspartate 4-semialdehyde. Reaction R02291 (DSC_07020), as in step 2 of module M00016.
3) L-Aspartate 4-semialdehyde => L-Homoserine. Reaction R01773 (thrA), as in step 3 of module M00018. Alternatively: Reaction R01775 (thrA), as in step 3 of module M00018.
4) L-Homoserine => O-Succinyl-L-homoserine. Succinyl-CoA + L-Homoserine <=> CoA + O-Succinyl-L-homoserine (R01777, EC 2.3.1.46). Catalysed by homoserine O-acetyltransferase/O-succinyltransferase: metX (DSC_09310), DSC_13385.
5) O-Succinyl-L-homoserine => L-Cystathionine. O-Succinyl-L-homoserine + L-Cysteine <=> L-Cystathionine + Succinate (R03260, EC 2.5.1.48). Catalysed by cystathionine gamma-synthase: DSC_03380, DSC_13380.
6) From the product of step 3: L-Homoserine => O-Phospho-L-homoserine. Reaction R01771 (DSC_06000), as in step 4 of module M00018.
7) O-Phospho-L-homoserine => L-Cystathionine. Reaction R13363. No gene is listed for this step.
8) L-Cystathionine => L-Homocysteine. Reaction R01286. No gene is listed for this step.
9) L-Homocysteine => L-Methionine. 5-Methyltetrahydrofolate + L-Homocysteine <=> Tetrahydrofolate + L-Methionine (R00946, EC 2.1.1.13). Catalysed by 5-methyltetrahydrofolate--homocysteine methyltransferase: DSC_08390.

[Isoleucine biosynthesis, pyruvate => 2-oxobutanoate (module M00535, partly present)]
1) Pyruvate => (R)-2-Methylmalate. Reaction R07399. No gene is listed for this step.
2) (R)-2-Methylmalate => 2-Methylmaleate. (R)-2-Methylmalate <=> 2-Methylmaleate + H2O (R03896, EC 4.2.1.35). Catalysed by 3-isopropylmalate/(R)-2-methylmalate dehydratase large subunit: DSC_13715; 3-isopropylmalate/(R)-2-methylmalate dehydratase small subunit: DSC_13725.
3) 2-Methylmaleate => D-erythro-3-Methylmalate. 2-Methylmaleate + H2O <=> D-erythro-3-Methylmalate (R03898, EC 4.2.1.35). Catalysed by 3-isopropylmalate/(R)-2-methylmalate dehydratase large subunit: DSC_13715; 3-isopropylmalate/(R)-2-methylmalate dehydratase small subunit: DSC_13725.
4) D-erythro-3-Methylmalate => 2-Oxobutanoate. 2-Oxobutanoate + CO2 + NADH + H+ <=> D-erythro-3-Methylmalate + NAD+ (R00994, EC 1.1.1.85). Catalysed by 3-isopropylmalate dehydrogenase: DSC_13730.

[Serine biosynthesis, glycerate-3P => serine (module M00020, partly present)]
1) 3-Phospho-D-glycerate <=> 3-Phosphonooxypyruvate. 3-Phospho-D-glycerate + NAD+ <=> 3-Phosphonooxypyruvate + NADH + H+ (R01513, EC 1.1.1.95). Catalysed by D-3-phosphoglycerate dehydrogenase / 2-oxoglutarate reductase: DSC_09780.
2) 3-Phosphonooxypyruvate <=> O-Phospho-L-serine. O-Phospho-L-serine + 2-Oxoglutarate <=> 3-Phosphonooxypyruvate + L-Glutamate (R04173, EC 2.6.1.52). Catalysed by phosphoserine aminotransferase: DSC_08970.
3) O-Phospho-L-serine => L-Serine. Reaction R00582. No gene is listed for this step.

[Further reactions]
* L-Threonine => 2-Oxobutanoate. L-Threonine <=> 2-Oxobutanoate + Ammonia (R00996, EC 4.3.1.19). Catalysed by threonine dehydratase: DSC_01070, DSC_01990.
* L-Methionine => S-Adenosyl-L-methionine. Orthophosphate + Diphosphate + S-Adenosyl-L-methionine <=> ATP + L-Methionine + H2O (R00177, EC 2.5.1.6). Catalysed by S-adenosylmethionine synthetase: DSC_05120.
* Chorismate => Anthranilate. Chorismate + Ammonia <=> Anthranilate + Pyruvate + H2O (R00985, EC 4.1.3.27). Catalysed by anthranilate synthase component I: DSC_15530; anthranilate synthase component II: DSC_15520.
* Chorismate => Anthranilate. Chorismate + L-Glutamine <=> Anthranilate + Pyruvate + L-Glutamate (R00986, EC 4.1.3.27). Catalysed by anthranilate synthase component I: DSC_15530; anthranilate synthase component II: DSC_15520.
* Anthranilate => N-(5-Phospho-D-ribosyl)anthranilate. N-(5-Phospho-D-ribosyl)anthranilate + Diphosphate <=> Anthranilate + 5-Phospho-alpha-D-ribose 1-diphosphate (R01073, EC 2.4.2.18). Catalysed by anthranilate phosphoribosyltransferase: trpD (DSC_15515).
* 1-(2-Carboxyphenylamino)-1-deoxy-D-ribulose 5-phosphate => Indoleglycerol phosphate. 1-(2-Carboxyphenylamino)-1-deoxy-D-ribulose 5-phosphate <=> Indoleglycerol phosphate + CO2 + H2O (R03508, EC 4.1.1.48). Catalysed by indole-3-glycerol phosphate synthase: trpC (DSC_02335).
* N-Acetylornithine => L-Ornithine. N-Acetylornithine + H2O <=> Acetate + L-Ornithine (R00669, EC 3.5.1.16). Catalysed by acetylornithine deacetylase: DSC_08080.
* D-Fructose 6-phosphate <=> D-Fructose 1,6-bisphosphate. ATP + D-Fructose 6-phosphate <=> ADP + D-Fructose 1,6-bisphosphate (R00756, EC 2.7.1.11). Catalysed by ATP-dependent phosphofructokinase / diphosphate-dependent phosphofructokinase: DSC_13660.
* D-Fructose 1,6-bisphosphate <=> D-Glyceraldehyde 3-phosphate. D-Fructose 1,6-bisphosphate <=> Glycerone phosphate + D-Glyceraldehyde 3-phosphate (R01068, EC 4.1.2.13). Catalysed by fructose-bisphosphate aldolase, class I: DSC_00795, DSC_13105.
* Prephenate => L-Arogenate. Oxaloacetate + L-Arogenate <=> L-Aspartate + Prephenate (R01731, EC 2.6.1.57). Catalysed by aromatic-amino-acid transaminase: DSC_01620.
* L-Arogenate => L-Phenylalanine. L-Arogenate <=> L-Phenylalanine + H2O + CO2 (R00691, EC 4.2.1.51). Catalysed by chorismate mutase / prephenate dehydratase: DSC_08965.
* O-Acetyl-L-serine + Hydrogen sulfide => L-Cysteine. O-Acetyl-L-serine + Hydrogen sulfide <=> L-Cysteine + Acetate (R00897, EC 2.5.1.47). Catalysed by cysteine synthase: DSC_03535, DSC_14625.
* D-Ribose 5-phosphate => 5-Phospho-alpha-D-ribose 1-diphosphate. ATP + D-Ribose 5-phosphate <=> AMP + 5-Phospho-alpha-D-ribose 1-diphosphate (R01049, EC 2.7.6.1). Catalysed by ribose-phosphate pyrophosphokinase: DSC_03820, DSC_12915.
* 3-Methyl-2-oxobutanoic acid => alpha-Isopropylmalate. alpha-Isopropylmalate + CoA <=> Acetyl-CoA + 3-Methyl-2-oxobutanoic acid + H2O (R01213, EC 2.3.3.13). Catalysed by 2-isopropylmalate synthase: DSC_13705.
* alpha-Isopropylmalate => (2R,3S)-3-Isopropylmalate. (2R,3S)-3-Isopropylmalate <=> alpha-Isopropylmalate (R10170, EC 4.2.1.33). Catalysed by 3-isopropylmalate/(R)-2-methylmalate dehydratase large subunit: DSC_13715; 3-isopropylmalate/(R)-2-methylmalate dehydratase small subunit: DSC_13725.
* (2R,3S)-3-Isopropylmalate => 4-Methyl-2-oxopentanoate. (2R,3S)-3-Isopropylmalate + NAD+ <=> 4-Methyl-2-oxopentanoate + CO2 + NADH + H+ (R10052, EC 1.1.1.85). Catalysed by 3-isopropylmalate dehydrogenase: DSC_13730.
* L-Aspartate => L-Asparagine. ATP + L-Aspartate + L-Glutamine + H2O <=> AMP + Diphosphate + L-Asparagine + L-Glutamate (R00578, EC 6.3.5.4). Catalysed by asparagine synthase (glutamine-hydrolysing): asnB (DSC_11125).
* L-Glutamate => L-Glutamine. ATP + L-Glutamate + Ammonia <=> ADP + Orthophosphate + L-Glutamine (R00253, EC 6.3.1.2). Catalysed by glutamine synthetase: DSC_02050, DSC_07670, DSC_07680.
* L-Glutamine => L-Glutamate. 2 L-Glutamate + NADP+ <=> L-Glutamine + 2-Oxoglutarate + NADPH + H+ (R00114, EC 1.4.1.13). Catalysed by glutamate synthase (NADPH) large chain: gltB (DSC_02315); glutamate synthase (NADPH) small chain: gltD (DSC_02310).
* L-Threonine <=> Glycine. L-Threonine <=> Glycine + Acetaldehyde (R00751, EC 4.1.2.48). Catalysed by threonine aldolase: DSC_15525.
* Glycine <=> L-Serine. 5,10-Methylenetetrahydrofolate + Glycine + H2O <=> Tetrahydrofolate + L-Serine (R00945, EC 2.1.2.1). Catalysed by glycine hydroxymethyltransferase: glyA (DSC_02770).
* L-Serine => Pyruvate. L-Serine <=> Pyruvate + Ammonia (R00220, EC 4.3.1.17, 4.3.1.19). Catalysed by L-serine dehydratase: DSC_13340; threonine dehydratase: DSC_01070, DSC_01990.
* 2-Oxoglutarate <=> L-Glutamate. L-Alanine + 2-Oxoglutarate <=> Pyruvate + L-Glutamate (R00258, EC 2.6.1.2). Catalysed by alanine-synthesizing transaminase: DSC_00160.
* (S)-1-Pyrroline-5-carboxylate => L-Proline. L-Proline + NAD+ <=> (S)-1-Pyrroline-5-carboxylate + NADH + H+ (R01248, EC 1.5.1.2). Catalysed by pyrroline-5-carboxylate reductase: DSC_13265.
* O-Phospho-L-serine => L-Cysteine. O-Phospho-L-serine + Hydrogen sulfide <=> L-Cysteine + Orthophosphate (R07274, EC 2.5.1.47). Catalysed by cysteine synthase: DSC_03535, DSC_14625.
* L-Phenylalanine => L-Tyrosine. Tetrahydrobiopterin + L-Phenylalanine + Oxygen <=> Dihydrobiopterin + L-Tyrosine + H2O (R01795, EC 1.14.16.1). Catalysed by phenylalanine-4-hydroxylase: phhA (DSC_01655).
* L-Histidinol => L-Histidine. L-Histidinol + 2 NAD+ + H2O <=> L-Histidine + 2 NADH + 2 H+ (R01158, EC 1.1.1.23). Catalysed by histidinol dehydrogenase: hisD.
* L-Leucine <=> 4-Methyl-2-oxopentanoate. L-Leucine + 2-Oxoglutarate <=> 4-Methyl-2-oxopentanoate + L-Glutamate (R01090, EC 2.6.1.42). Catalysed by branched-chain amino acid aminotransferase: DSC_12995.

[Modules complete in this genome]
* Valine/isoleucine biosynthesis, pyruvate => valine / 2-oxobutanoate => isoleucine (M00019)
* Shikimate pathway, phosphoenolpyruvate + erythrose-4P => chorismate (M00022)
* Phenylalanine biosynthesis, chorismate => phenylpyruvate => phenylalanine (M00024)
* Tyrosine biosynthesis, chorismate => HPP => tyrosine (M00025)
* Histidine biosynthesis, PRPP => histidine (M00026)
* Ornithine biosynthesis, glutamate => ornithine (M00028)
* Cysteine biosynthesis, homocysteine + serine => cysteine (M00338)
* Citrate cycle, first carbon oxidation, oxaloacetate => 2-oxoglutarate (M00010)
* Glycolysis, core module involving three-carbon compounds (M00002)
* PRPP biosynthesis, ribose-5P => PRPP (M00005)
* Pentose phosphate pathway, non-oxidative phase, fructose-6P => ribose-5P (M00007)
* Proline biosynthesis, glutamate => proline (M00015)
* Lysine biosynthesis, succinyl-DAP pathway, aspartate => lysine (M00016)
* Threonine biosynthesis, aspartate => homoserine => threonine (M00018)
* Isoleucine biosynthesis, threonine => 2-oxobutanoate => isoleucine (M00570)
* Leucine biosynthesis, 2-oxoisovalerate => 2-oxoisocaproate (M00432)
* Arginine biosynthesis, glutamate => acetylcitrulline => arginine (M00845)
